One subsystem of KG1 (YunliEricHsieh/IMIC), a genome-scale metabolic model of an organism or community that the file does not name: 29 reactions and 38 genes.
The model file names no subsystems; reactions are grouped by the subsystem or pathway that their identifiers have in BiGG, VMH, KEGG or MetaCyc, so a group may be only a fragment of its pathway.

1. formate transport in via proton symport
   Formate [extracellular space] + H+ [extracellular space] <-> Formate [cytosol] + H+ [cytosol]
   Genes: gene-HLX43_12775 or gene-HLX43_04090
   MetaNetX MNXR99621

2. D-glucose transport via PEP:Pyr PTS
   D-Glucose [extracellular space] + Phosphoenolpyruvate [cytosol] -> Pyruvate [cytosol] + D-glucose-6-phosphate [cytosol]
   Genes: gene-HLX43_09775 or gene-HLX43_13400 or gene-HLX43_09770 or gene-HLX43_11740
   MetaNetX MNXR100237

3. D-glucosamine transport via PEP:Pyr PTS
   Phosphoenolpyruvate [cytosol] + GLUM [extracellular space] <-> Pyruvate [cytosol] + D-Glucosamine phosphate [cytosol]
   Genes: gene-HLX43_09775
   MetaNetX MNXR100034

4. Galactitol transport via PEP:Pyr PTS
   Phosphoenolpyruvate [cytosol] + Dulcose [extracellular space] <-> Pyruvate [cytosol] + Galactitol 1-phosphate [cytosol]
   Genes: (gene-HLX43_09775 and gene-HLX43_13410) or gene-HLX43_13415 or gene-HLX43_13420
   MetaNetX MNXR100018

5. arbutin transport via PEP:Pyr PTS
   Phosphoenolpyruvate [cytosol] + Ursin [extracellular space] <-> Pyruvate [cytosol] + Arbutin-6P [cytosol]
   Genes: gene-HLX43_09775 and gene-HLX43_07510
   MetaNetX MNXR95932

6. D-sorbitol transport via PEP:Pyr PTS (periplasm)
   Phosphoenolpyruvate [cytosol] + Sorbitol [extracellular space] <-> Pyruvate [cytosol] + Sorbitol 6-phosphate [cytosol]
   Genes: gene-HLX43_09775
   MetaNetX MNXR104290

7. trehalose transport via PEP:Pyr PTS
   Phosphoenolpyruvate [cytosol] + TRHL [extracellular space] <-> Pyruvate [cytosol] + Trehalose 6-phosphate [cytosol]
   Genes: gene-HLX43_09775 or gene-HLX43_11735 or gene-HLX43_11735
   MetaNetX MNXR104931

8. cellobiose transport via PEP:Pyr PTS
   Phosphoenolpyruvate [cytosol] + CELB [extracellular space] <-> Pyruvate [cytosol] + cellobiose 6-phoshate [cytosol]
   Genes: gene-HLX43_14845 or (gene-HLX43_14280 and gene-HLX43_14850)
   MetaNetX MNXR142136

9. hydrogen transport via diffusion (extracellular to periplasm)
   H2 [cytosol] <-> H2 [extracellular space]
   MetaNetX MNXR100495

10. Transport of putrescine, extracellular
   H+ [extracellular space] + Putrescine [extracellular space] -> H+ [cytosol] + Putrescine [cytosol]
   Genes: gene-HLX43_00445
   MetaNetX MNXR103340

11. oligopeptide-transporting ATPase, EC 3.6.3.23
   H2O [cytosol] + ATP [cytosol] + Cys-Gly [extracellular space] -> ADP [cytosol] + Phosphate [cytosol] + H+ [cytosol] + Cys-Gly [cytosol]
   Genes: gene-HLX43_03050 or gene-HLX43_05650 or gene-HLX43_05645 or gene-HLX43_09550
   MetaNetX MNXR96656

12. ethanesulfonate transport via ABC system
   H2O [cytosol] + ATP [cytosol] + ethanesulfonate [extracellular space] -> ADP [cytosol] + Phosphate [cytosol] + H+ [cytosol] + ethanesulfonate [cytosol]
   Genes: (gene-HLX43_13890 and gene-HLX43_06170) or gene-HLX43_13895 or gene-HLX43_06165
   MetaNetX MNXR97977

13. spermidine transport via ABC system, EC 3.6.3.31
   H2O [cytosol] + ATP [cytosol] + Spermidine [extracellular space] -> ADP [cytosol] + Phosphate [cytosol] + H+ [cytosol] + Spermidine [cytosol]
   Genes: gene-HLX43_01110 or gene-HLX43_01100 or gene-HLX43_01105 or gene-HLX43_01095
   MetaNetX MNXR104494

14. D-xylose transport in via proton symport
   H+ [extracellular space] + Xylose [extracellular space] <-> H+ [cytosol] + Xylose [cytosol]
   Genes: gene-HLX43_05430 or gene-HLX43_06585
   MetaNetX MNXR142141

15. putrescine transport via ABC system, EC 3.6.3.31
   H2O [cytosol] + ATP [cytosol] + Putrescine [extracellular space] -> ADP [cytosol] + Phosphate [cytosol] + H+ [cytosol] + Putrescine [cytosol]
   Genes: gene-HLX43_01110 or gene-HLX43_01100 or gene-HLX43_01105 or gene-HLX43_01095
   MetaNetX MNXR103338

16. allantoin transport in via proton symport
   H+ [extracellular space] + Allantoin [extracellular space] <-> H+ [cytosol] + Allantoin [cytosol]
   Genes: gene-HLX43_05685
   MetaNetX MNXR95770

17. D-alanine transport via proton symport, EC 2.A.3.1.-
   H+ [extracellular space] + D-Alanine [extracellular space] <-> H+ [cytosol] + D-Alanine [cytosol]
   Genes: (gene-HLX43_00845 and gene-HLX43_01070) or (gene-HLX43_01070 and gene-HLX43_00845)
   MetaNetX MNXR97135

18. Isethionate transport via ABC system
   H2O [cytosol] + ATP [cytosol] + Isethionate [extracellular space] -> ADP [cytosol] + Phosphate [cytosol] + H+ [cytosol] + Isethionate [cytosol]
   Genes: (gene-HLX43_13890 and gene-HLX43_06170) or gene-HLX43_13895 or gene-HLX43_06165
   MetaNetX MNXR100880

19. butanesulfonate transport via ABC system
   H2O [cytosol] + ATP [cytosol] + butanesulfonate [extracellular space] -> ADP [cytosol] + Phosphate [cytosol] + H+ [cytosol] + butanesulfonate [cytosol]
   Genes: (gene-HLX43_13890 and gene-HLX43_06170) or gene-HLX43_13895 or gene-HLX43_06165
   MetaNetX MNXR96350

20. L-lysine transport in via proton symport (periplasm)
   L-Lysine [extracellular space] + H+ [extracellular space] <-> L-Lysine [cytosol] + H+ [cytosol]
   Genes: gene-HLX43_13210 and gene-HLX43_13395 and gene-HLX43_01085
   MetaNetX MNXR101266

21. L-tryptophan transport in via proton symport, EC 2.A.3.1.-
   L-Tryptophan [extracellular space] + H+ [extracellular space] <-> L-Tryptophan [cytosol] + H+ [cytosol]
   Genes: gene-HLX43_11200
   MetaNetX MNXR104950

22. Glycine betaine transport via proton symport, reversible, EC 2.A.1.6.-
   H+ [extracellular space] + BET [extracellular space] <-> H+ [cytosol] + BET [cytosol]
   Genes: gene-HLX43_01155 and gene-HLX43_12110
   MetaNetX MNXR100315

23. sulfoacetate transport via ABC system
   H2O [cytosol] + ATP [cytosol] + Sulfoacetate [extracellular space] -> ADP [cytosol] + Phosphate [cytosol] + H+ [cytosol] + Sulfoacetate [cytosol]
   Genes: (gene-HLX43_13890 and gene-HLX43_06170) or gene-HLX43_13895 or gene-HLX43_06165
   MetaNetX MNXR104645

24. methanesulfonate transport via ABC system
   H2O [cytosol] + ATP [cytosol] + methanesulfonate [extracellular space] -> ADP [cytosol] + Phosphate [cytosol] + H+ [cytosol] + methanesulfonate [cytosol]
   Genes: (gene-HLX43_13890 and gene-HLX43_06170) or gene-HLX43_13895 or gene-HLX43_06165
   MetaNetX MNXR101741

25. D-alanyl-D-alanine (DalaDala) transport via ABC system (periplasm), EC 3.6.3.23
   H2O [cytosol] + ATP [cytosol] + Ala-Ala [extracellular space] -> ADP [cytosol] + Phosphate [cytosol] + H+ [cytosol] + Ala-Ala [cytosol]
   Genes: gene-HLX43_05650 or gene-HLX43_05645 or gene-HLX43_09550
   MetaNetX MNXR95677

26. L-alanine transport in via proton symport
   L-Alanine [extracellular space] + H+ [extracellular space] <-> H+ [cytosol] + L-Alanine [cytosol]
   MetaNetX MNXR95704

27. Branched chain amino acid:H+ symporter (Leucine)
   H+ [extracellular space] + L-Leucine [extracellular space] <-> L-Leucine [cytosol] + H+ [cytosol]
   MetaNetX MNXR101055

28. L-asparagine transport in via proton symport
   L-Asparagine [extracellular space] + H+ [extracellular space] <-> H+ [cytosol] + L-Asparagine [cytosol]
   MetaNetX MNXR96066

29. Cob(1)alamin transport via ABC system (periplasm), EC 3.6.3.33
   ATP [cytosol] + Cbl [extracellular space] + H2O [cytosol] <-> Cbl [cytosol] + Phosphate [cytosol] + ADP [cytosol] + H+ [cytosol]
   MetaNetX MNXR135737, MNXR96471

Genes: gene-HLX43_12775, gene-HLX43_04090, gene-HLX43_09775, gene-HLX43_13400, gene-HLX43_09770, gene-HLX43_11740, gene-HLX43_00445, gene-HLX43_03050, gene-HLX43_05650, gene-HLX43_05645, gene-HLX43_09550, gene-HLX43_13890, gene-HLX43_06170, gene-HLX43_13895, gene-HLX43_06165, gene-HLX43_13410, gene-HLX43_13415, gene-HLX43_13420, gene-HLX43_01110, gene-HLX43_01100, gene-HLX43_01105, gene-HLX43_01095, gene-HLX43_05430, gene-HLX43_06585, gene-HLX43_07510, gene-HLX43_05685, gene-HLX43_00845, gene-HLX43_01070, gene-HLX43_13210, gene-HLX43_13395, gene-HLX43_01085, gene-HLX43_11200, gene-HLX43_01155, gene-HLX43_12110, gene-HLX43_11735, gene-HLX43_14845, gene-HLX43_14280, gene-HLX43_14850

Subsystem: Transport, Inner Membrane